Terpenoid backbone biosynthesis in Enterococcus faecalis B4969
Subsystem of AGORA2 Enterococcus faecalis B4969, a genome-scale metabolic model of Enterococcus faecalis B4969, version 2.01. It holds 12 reactions and 6 genes.

reaction | equation | compartment | EC | gene rule | PMID
1-deoxy-D-xylulose 5-phosphate synthase | Glyceraldehyde 3-phosphate + H+ + Pyruvate -> CO2 + 1-deoxy-D-xylulose 5-phosphate | cytosol | 4.1.3.37 | - | -
1-deoxy-D-xylulose reductoisomerase | 1-deoxy-D-xylulose 5-phosphate + H+ + NADPH -> 2-C-methyl-D-erythritol 4-phosphate + NADP+ | cytosol | 1.1.1.267 | - | -
2-C-methyl-D-erythritol 4-phosphate cytidylyltransferase | 2-C-methyl-D-erythritol 4-phosphate + CTP + H+ -> 4-(cytidine 5-diphospho)-2-C-methyl-D-erythritol + Diphosphate | cytosol | 2.7.7.60 | SQS_RS17175 | -
4-(cytidine 5-diphospho)-2-C-methyl-D-erythritol kinase | 4-(cytidine 5-diphospho)-2-C-methyl-D-erythritol + ATP -> 2-phospho-4-(cytidine 5-diphospho)-2-C-methyl-D-erythritol + ADP + H+ | cytosol | 2.7.1.148 | SQS_RS04530 | -
2-C-methyl-D-erythritol 2,4-cyclodiphosphate synthase | 2-phospho-4-(cytidine 5-diphospho)-2-C-methyl-D-erythritol -> 2-C-methyl-D-erythritol 2,4-cyclodiphosphate + CMP | cytosol | 4.6.1.12 | SQS_RS04485 | -
2C-methyl-D-erythritol 2,4 cyclodiphosphate dehydratase | 2-C-methyl-D-erythritol 2,4-cyclodiphosphate + NADH -> 1-hydroxy-2-methyl-2-(E)-butenyl 4-diphosphate + H2O + NAD+ | cytosol | 1.17.7.1 | - | -
1-hydroxy-2-methyl-2-(E)-butenyl 4-diphosphate reductase (dmpp) | 1-hydroxy-2-methyl-2-(E)-butenyl 4-diphosphate + H+ + NADH -> Dimethylallyl diphosphate + H2O + NAD+ | cytosol | 1.17.1.2 | - | -
geranylgeranyltranstransferase | 2-trans,6-trans,10-trans-geranylgeranyl diphosphate(3-) + Isopentenyl diphosphate -> all-trans-Pentaprenyl diphosphate + Diphosphate | cytosol | 2.5.1.81 | (SQS_RS06870 or SQS_RS16595) or SQS_RS06865 | -
trans-pentaprenyltranstransferase | Isopentenyl diphosphate + all-trans-Pentaprenyl diphosphate -> all-trans-Hexaprenyl diphosphate + Diphosphate | cytosol | 2.5.1.90 | (SQS_RS06870 or SQS_RS16595) or SQS_RS06865 | -
trans-hexaprenyltranstransferase | all-trans-Hexaprenyl diphosphate + Isopentenyl diphosphate -> all-trans-Heptaprenyl diphosphate + Diphosphate | cytosol | 2.5.1.30 | SQS_RS06865 and (SQS_RS16595 or SQS_RS06870) | -
all-trans-Heptaprenyltransferase | all-trans-Heptaprenyl diphosphate + Isopentenyl diphosphate -> all-trans-Octaprenyl diphosphate + Diphosphate | cytosol | 2.5.1.90 | - | -
prenyl transferase | Farnesyl diphosphate + 4 Isopentenyl diphosphate -> all-trans-Heptaprenyl diphosphate + 4 Diphosphate | cytosol | 2.5.1.30 | - | -

Genes: SQS_RS04530, SQS_RS06870, SQS_RS16595, SQS_RS06865, SQS_RS04485, SQS_RS17175